Pyruvate metabolism in Homo sapiens
Subsystem of blankName (saracardoso/Metabolic_Models), a genome-scale metabolic model of Homo sapiens. It holds 33 reactions and 47 genes.

1. MAR01568, EC 1.2.1.4, 1.2.1.5
   acetaldehyde + H2O + NAD+ → acetate + 2 H+ + NADH  (cytosol)
   Genes: ALDH3B1 or ALDH3A1 or ALDH3B2 or ALDH1A3
   Evidence: PMID 11790142, 2060039, 2549038, 4387261, 8155713, 8328987
   Rhea 25295, 25294; KEGG R00710; MetaNetX MNXR95749 Closed in the default model.

2. MAR04087, EC 1.1.1.38, 1.1.1.39
   malate + NAD+ → CO2 + NADH + pyruvate  (mitochondria)
   Genes: ME2 or ME3
   Evidence: PMID 15989682, 16171388, 4407365, 4778267, 7757881, 8106447
   KEGG R00214; MetaNetX MNXR101446 Closed in the default model.

3. MAR04143, EC 6.4.1.1
   ATP + HCO3- + pyruvate → ADP + H+ + OAA + Pi  (mitochondria)
   Genes: PC
   Evidence: PMID 12437512, 7918683
   Rhea 20845, 20844; KEGG R00344; MetaNetX MNXR102391

4. MAR04103, EC 4.1.1.32
   GTP + OAA → CO2 + GDP + PEP  (mitochondria)
   Genes: PCK2
   Evidence: PMID 11851336, 14505680, 728402, 8325643, 8645161
   Rhea 10389, 10388; KEGG R00431; MetaNetX MNXR102487

5. MAR04280, EC 1.1.1.27
   H+ + NADH + pyruvate → L-lactate + NAD+  (mitochondria)
   Genes: LDHB or LDHA or UEVLD or LDHC or LDHAL6A or LDHAL6B
   Evidence: PMID 12042361, 17045662, 7449128, 9927705, 18253497
   KEGG R00703; MetaNetX MNXR101040 Closed in the default model.

6. MAR04089, EC 1.1.1.38, 1.1.1.40
   malate + NADP+ → CO2 + NADPH + pyruvate  (cytosol)
   Genes: RWDD2A or ME1
   Evidence: PMID 15989682, 16171388, 1935931, 4407365, 4778267, 7757881, 8106447
   KEGG R00216; MetaNetX MNXR101443 Closed in the default model.

7. MAR08512, EC 1.1.2.4
   D-lactate + NAD+ ⇌ H+ + NADH + pyruvate  (cytosol)
   Genes: LDHD
   KEGG R00704; MetaNetX MNXR101037

8. MAR04091, EC 1.1.1.38, 1.1.1.40
   malate + NADP+ → CO2 + NADPH + pyruvate  (mitochondria)
   Genes: ME2 or ME3
   Evidence: PMID 15989682, 16171388, 1935931, 4407365, 4778267, 7757881, 8106447
   KEGG R00216; MetaNetX MNXR101443 Closed in the default model.

9. MAR04093, EC 3.1.2.1
   acetyl-CoA + H2O → acetate + CoA + H+  (cytosol)
   Genes: ACOT12
   Evidence: PMID 11322891, 12545200, 16951743, 34392, 6151837, 7696329
   Rhea 20290, 20289; KEGG R00227; MetaNetX MNXR95363 Closed in the default model.

10. MAR04095, EC 3.1.2.1
   acetyl-CoA + H2O → acetate + CoA + H+  (mitochondria)
   Genes: ACOT12
   Evidence: PMID 11322891, 12545200, 16951743, 34392, 6151837, 7696329
   Rhea 20290, 20289; KEGG R00227; MetaNetX MNXR95363 Closed in the default model.

11. MAR04101, EC 4.1.1.32
   GTP + OAA → CO2 + GDP + PEP  (cytosol)
   Genes: PCK1
   Evidence: PMID 11851336, 14505680, 728402, 8325643, 8645161
   Rhea 10389, 10388; KEGG R00431; MetaNetX MNXR102487 Closed in the default model.

12. MAR04193, EC 2.7.1.40
   CDP + H+ + PEP → CTP + pyruvate  (cytosol)
   Genes: PKM or PKLR
   Evidence: PMID 1009117, 7154942
   Rhea 56954, 56952; KEGG R00572; MetaNetX MNXR103373

13. MAR08498
   acetone + H+ + NADPH + O2 → H2O + hydroxyacetone + NADP+  (cytosol)
   Genes: CYP2E1
   MetaNetX MNXR95423 Closed in the default model.

14. MAR08499
   H+ + hydroxyacetone + NADPH + O2 → 2 H2O + methylglyoxal + NADP+  (cytosol)
   Genes: CYP2E1
   MetaNetX MNXR95422 Closed in the default model.

15. MAR03853, EC 4.4.1.5
   GSH + methylglyoxal → (R)-S-lactoylglutathione  (cytosol)
   Genes: GLO1 or GLOD4
   Rhea 19071, 19069; KEGG R02530; MetaNetX MNXR100355

16. MAR03857, EC 3.1.2.6
   (R)-S-lactoylglutathione + H2O → D-lactate + GSH + H+  (cytosol)
   Genes: HAGH or HAGHL
   KEGG R01736; MetaNetX MNXR100353

17. MAR03859, EC 1.1.2.4
   D-lactate [cytosol] + 2 ferricytochrome C [mitochondria] → 2 ferrocytochrome C [mitochondria] + 2 H+ [cytosol] + pyruvate [cytosol]
   Genes: LDHD or CYB5D1
   KEGG R00197; MetaNetX MNXR106428 Closed in the default model.

18. MAR08502, EC 1.1.1.1
   (R)-S-lactoylglutathione + H+ + NADH ⇌ D-lactaldehyde + GSH + NAD+  (cytosol)
   Genes: ADHFE1 or ADH6 or ADH1A or ADH7 or ADH1B or ADH5 or ADH4 or ADH1C
   KEGG R03082; MetaNetX MNXR101009

19. MAR08504, EC 1.2.1.3
   D-lactaldehyde + H2O + NAD+ → D-lactate + 2 H+ + NADH  (cytosol)
   Genes: ALDH3A2 or ALDH2 or ALDH1B1 or ALDH9A1 or ALDH7A1
   KEGG R01735; MetaNetX MNXR101019 Closed in the default model.

20. MAR08509, EC 1.1.1.21, 1.1.1.2
   D-lactaldehyde + H+ + NADPH → NADP+ + propane-1,2-diol  (cytosol)
   Genes: AKR7A2 or AKR1B1 or AKR1A1
   MetaNetX MNXR103108

21. MAR08507
   NAD+ + propane-1,2-diol → D-lactaldehyde + H+ + NADH  (cytosol)
   Genes: ADHFE1 or ADH6 or PTGR3 or ADH1A or ADH7 or ADH1B or ADH5 or ADH4 or ADH1C
   MetaNetX MNXR95713 Closed in the default model.

22. MAR08508
   NAD+ + propane-1,2-diol → H+ + lactaldehyde + NADH  (cytosol)
   Genes: ADHFE1 or ADH6 or PTGR3 or ADH1A or ADH7 or ADH1B or ADH5 or ADH4 or ADH1C
   MetaNetX MNXR95714 Closed in the default model.

23. MAR03855, EC 1.1.1.21
   H+ + lactaldehyde + NADPH → NADP+ + propane-1,2-diol  (cytosol)
   Genes: AKR1B1 or AKR1B10
   KEGG R02577; MetaNetX MNXR107414 Closed in the default model.

24. MAR08503, EC 1.2.1.4, 1.2.1.5
   H2O + lactaldehyde + NAD+ → 2 H+ + L-lactate + NADH  (cytosol)
   Genes: ALDH3B1 or ALDH3A2 or ALDH3A1 or ALDH3B2 or ALDH9A1 or ALDH7A1 or ALDH1A3
   MetaNetX MNXR101018 Closed in the default model.

25. MAR08514, EC 1.1.2.4
   2 ferricytochrome C [mitochondria] + L-lactate [cytosol] → 2 ferrocytochrome C [mitochondria] + 2 H+ [cytosol] + pyruvate [cytosol]
   Genes: LDHD or CYB5D1
   KEGG R00196 Closed in the default model.

26. MAR03854, EC 1.1.1.21
   H+ + methylglyoxal + NADH → lactaldehyde + NAD+  (cytosol)
   Genes: AKR1B1 or AKR1B10
   KEGG R02531; MetaNetX MNXR95715 Closed in the default model.

27. MAR08497, EC 1.1.1.21, 1.1.1.2
   H+ + methylglyoxal + NADPH → hydroxyacetone + NADP+  (cytosol)
   Genes: AKR7A2 or AKR1B1 or AKR1A1
   Rhea 27988, 27986; KEGG R02528; MetaNetX MNXR95788

28. MAR08500, EC 1.1.1.21, 1.1.1.2
   H+ + hydroxyacetone + NADPH → NADP+ + propane-1,2-diol  (cytosol)
   Genes: AKR7A2 or AKR1B1 or AKR1A1
   MetaNetX MNXR95789

29. MAR08501, EC 1.1.1.79, 1.1.1.81
   H+ + methylglyoxal + NADPH → D-lactaldehyde + NADP+  (cytosol)
   Genes: GRHPR
   MetaNetX MNXR101007

30. MAR08506, EC 1.2.1.3
   H2O + lactaldehyde + NAD+ → 2 H+ + L-lactate + NADH  (mitochondria)
   Genes: ALDH3A2 or ALDH2 or ALDH1B1 or ALDH9A1 or ALDH7A1
   MetaNetX MNXR101018 Closed in the default model.

31. MAR08511, EC 3.1.2.6
   (R)-S-lactoylglutathione + H2O → D-lactate + GSH + H+  (mitochondria)
   Genes: HAGH or HAGHL
   KEGG R01736; MetaNetX MNXR100353

32. MAR08516
   DHAP → methylglyoxal + Pi  (cytosol)
   Genes: AUH
   Rhea 17938, 17937; KEGG R01016; MetaNetX MNXR101551 Closed in the default model.

33. MAR08517, EC 4.2.3.3
   GAP → methylglyoxal + Pi  (cytosol)
   KEGG R01016; MetaNetX MNXR101551, MNXR101552 Closed in the default model.

Genes: ALDH3B1, ALDH3A1, ALDH3B2, ALDH1A3, GLO1, GLOD4, AKR1B1, AKR1B10, HAGH, HAGHL, LDHD, CYB5D1, ME2, ME3, RWDD2A, ME1, ACOT12, PCK1, PCK2, PC, PKM, PKLR, AKR7A2, AKR1A1, CYP2E1, GRHPR, ADHFE1, ADH6, ADH1A, ADH7, ADH1B, ADH5, ADH4, ADH1C, ALDH3A2, ALDH9A1, ALDH7A1, ALDH2, ALDH1B1, PTGR3, AUH, LDHB, LDHA, UEVLD, LDHC, LDHAL6A, LDHAL6B